A KEGG organism pathway
Organism: Escherichia coli clone D i14 (Prokaryotes > Bacteria > Enterobacteria > Escherichia)
Projected from a reference pathway through KEGG orthologs, so not all of it need apply to this organism.

## Interactions and regulation (reference wiring, genes placed by orthology)
Cobamide coenzyme activates i14_3219 [MUT].

## Genes
i14_3219: hypothetical protein [K01847; EC 5.4.99.2]
metH (i14_4565): B12-dependent methionine synthase [K00548; EC 2.1.1.13]

Name of this pathway: Cobalamin transport and metabolism - Escherichia coli clone D i14
KEGG pathway elc04980
Class: Organismal Systems > Digestive system
